One subsystem of 352 (emmaatlls/git_repository_emma), a genome-scale metabolic model of an organism or community that the file does not name: 11 reactions and 16 genes.
The model file names no subsystems; reactions are grouped by the subsystem or pathway that their identifiers have in BiGG, VMH, KEGG or MetaCyc, so a group may be only a fragment of its pathway.

- L-Arginine [extracellular space] + ATP [cytosol] + H2O [cytosol] => ADP [cytosol] + L-Arginine [cytosol] + H+ [cytosol] + Phosphate [cytosol]. L-arginine transport via ABC system (EC 3.6.3.21), encoded by HDIOOA_00111 or HDIOOA_02988 or HDIOOA_04017 or (HDIOOA_00111 and HDIOOA_03799) or (HDIOOA_00111 and HDIOOA_00112 and HDIOOA_01426). Rhea 29879, 29880; MetaNetX MNXR95952.
- L-Asparagine [extracellular space] + ATP [cytosol] + H2O [cytosol] => ADP [cytosol] + L-Asparagine [cytosol] + H+ [cytosol] + Phosphate [cytosol]. L-asparagine transport via ABC system, encoded by HDIOOA_00111 or HDIOOA_02988 or HDIOOA_04017. MetaNetX MNXR96065.
- ATP [cytosol] + Glycine [extracellular space] + H2O [cytosol] => ADP [cytosol] + Glycine [cytosol] + H+ [cytosol] + Phosphate [cytosol]. Glycine transport via ABC system, encoded by HDIOOA_00111 or HDIOOA_02988 or HDIOOA_04017. MetaNetX MNXR100367.
- ATP [cytosol] + H2O [cytosol] + L-Lysine [extracellular space] => ADP [cytosol] + H+ [cytosol] + L-Lysine [cytosol] + Phosphate [cytosol]. L-lysine transport via ABC system (EC 3.6.3.21), encoded by HDIOOA_00111 or HDIOOA_01426 or HDIOOA_02988 or HDIOOA_04017. Rhea 29887, 29888; MetaNetX MNXR101265.
- ATP [cytosol] + H2O [cytosol] + Sodium [extracellular space] => ADP [cytosol] + H+ [cytosol] + Sodium [cytosol] + Phosphate [cytosol]. NAabc, encoded by HDIOOA_01400.
- ATP [cytosol] + H2O [cytosol] + Nitrate [extracellular space] => ADP [cytosol] + H+ [cytosol] + Nitrate [cytosol] + Phosphate [cytosol]. NO3abc, encoded by HDIOOA_00792 or HDIOOA_03474 or (HDIOOA_00046 and HDIOOA_00047).
- ATP [cytosol] + H2O [cytosol] + L-Phenylalanine [extracellular space] => ADP [cytosol] + H+ [cytosol] + L-Phenylalanine [cytosol] + Phosphate [cytosol]. PHEabc, encoded by HDIOOA_00111 or HDIOOA_02988 or HDIOOA_04017.
- ATP [cytosol] + H2O [cytosol] + L-Serine [extracellular space] => ADP [cytosol] + H+ [cytosol] + Phosphate [cytosol] + L-Serine [cytosol]. L-serine transport via ABC system, encoded by HDIOOA_00111 or HDIOOA_02988 or HDIOOA_04017. MetaNetX MNXR104351.
- ATP [cytosol] + H2O [cytosol] + L-Threonine [extracellular space] => ADP [cytosol] + H+ [cytosol] + Phosphate [cytosol] + L-Threonine [cytosol]. L-threonine transport via ABC system, encoded by HDIOOA_00111 or HDIOOA_02988 or HDIOOA_04017 or (HDIOOA_01710 and HDIOOA_01711 and HDIOOA_01713 and HDIOOA_03120 and HDIOOA_04714). MetaNetX MNXR104849.
- ATP [cytosol] + H2O [cytosol] + L-Tryptophan [extracellular space] => ADP [cytosol] + H+ [cytosol] + Phosphate [cytosol] + L-Tryptophan [cytosol]. TRPabc, encoded by HDIOOA_00111 or HDIOOA_02988 or HDIOOA_04017.
- ATP [cytosol] + H2O [cytosol] + L-Tyrosine [extracellular space] => ADP [cytosol] + H+ [cytosol] + Phosphate [cytosol] + L-Tyrosine [cytosol]. TYRabc, encoded by HDIOOA_00111 or HDIOOA_02988 or HDIOOA_04017.

Genes: HDIOOA_00111, HDIOOA_02988, HDIOOA_04017, HDIOOA_03799, HDIOOA_00112, HDIOOA_01426, HDIOOA_01400, HDIOOA_00792, HDIOOA_03474, HDIOOA_00046, HDIOOA_00047, HDIOOA_01710, HDIOOA_01711, HDIOOA_01713, HDIOOA_03120, HDIOOA_04714

Subsystem: ATP-driven transport